One subsystem of AGORA2 Bacillus amyloliquefaciens Y2, a genome-scale metabolic model of Bacillus amyloliquefaciens Y2, version 2.01: 11 reactions and 7 genes.

1. DCMP Deaminase, EC 3.5.4.12
   dCMP + H2O + H+ <-> dUMP + Ammonium  (cytosol)
   Genes: MUS_RS13330
   Rhea 22927; KEGG R01663; MetaNetX MNXR97185

2. 5-Nucleotidase (dUMP), EC 3.1.3.5, 3.1.3.89
   dUMP + H2O -> Deoxyuridine + phosphate  (cytosol)
   Genes: MUS_RS03900 or MUS_RS04660
   Rhea 29358; KEGG R02102; MetaNetX MNXR102028

3. DUTP Diphosphatase, EC 3.6.1.-, 3.6.1.23, 3.6.1.9
   dUTP + H2O -> dUMP + H+ + Diphosphate  (cytosol)
   Genes: MUS_RS10080 or MUS_RS09765
   Rhea 10251; KEGG R02100; MetaNetX MNXR97822

4. 5-Nucleotidase (UMP), EC 3.1.3.5
   H2O + UMP -> phosphate + Uridine  (cytosol)
   Genes: MUS_RS03900 or MUS_RS04660
   Rhea 29362; KEGG R00963; MetaNetX MNXR102032

5. Pyrimidine-Nucleoside Phosphorylase (Uracil), EC 2.4.2.2, 2.4.2.3
   phosphate + Uridine <-> alpha-D-Ribose 1-phosphate + uracil  (cytosol)
   Genes: MUS_RS19960
   Rhea 24391; KEGG R01876; MetaNetX MNXR103377

6. pyrimidine nucleoside phosphorylase cytosine, EC 2.4.2.2
   cytosine + alpha-D-Ribose 1-phosphate <-> Cytidine + phosphate  (cytosol)
   Genes: MUS_RS19960
   MetaNetX MNXR4547

7. Cytidine Deaminase, EC 3.5.4.5
   Cytidine + H2O + H+ -> Ammonium + Uridine  (cytosol)
   Genes: MUS_RS13185
   Rhea 16072; KEGG R01878; MetaNetX MNXR97039

8. 5-Nucleotidase (dCMP), EC 3.1.3.5, 3.1.3.89
   dCMP + H2O -> Deoxycytidine + phosphate  (cytosol)
   Genes: MUS_RS03900 or MUS_RS04660
   Rhea 29366; KEGG R01664; MetaNetX MNXR102033

9. Deoxycytidine Deaminase, EC 3.5.4.5
   Deoxycytidine + H2O + H+ -> Deoxyuridine + Ammonium  (cytosol)
   Genes: MUS_RS13185
   Rhea 13436; KEGG R02485; MetaNetX MNXR97207

10. 5-Nucleotidase (CMP), EC 3.1.3.5, 3.1.3.91
   CMP + H2O -> Cytidine + phosphate  (cytosol)
   Genes: MUS_RS04660 or MUS_RS03900
   Rhea 29370; KEGG R00511; MetaNetX MNXR102034

11. 5-Nucleotidase (dTMP), EC 3.1.3.35, 3.1.3.5, 3.1.3.89
   dTMP + H2O -> phosphate + Thymidine  (cytosol)
   Genes: MUS_RS04660 or MUS_RS03900
   Rhea 11083; KEGG R01569; MetaNetX MNXR102035

Genes: MUS_RS13185, MUS_RS13330, MUS_RS10080, MUS_RS09765, MUS_RS03900, MUS_RS04660, MUS_RS19960

Subsystem: Pyrimidine catabolism